AGORA2 Escherichia coli P0305260 5: Citric acid cycle
Organism: Escherichia coli P0305260 5
23 reactions and 35 genes.

- Citrate <=> cis-Aconitate + Water in the cytosol. aconitase (half-reaction A, Citrate hydro-lyase) (EC 4.2.1.3), encoded by ECP03052605_RS00545 or (ECP03052605_RS07290 and ECP03052605_RS07290).
- cis-Aconitate + Water <=> Isocitrate in the cytosol. aconitase (half-reaction B, Isocitrate hydro-lyase) (EC 4.2.1.3), encoded by ECP03052605_RS00545 or (ECP03052605_RS07290 and ECP03052605_RS07290).
- Isocitrate + Nicotinamide adenine dinucleotide => 2-Oxoglutarate + Carbon dioxide + Nicotinamide adenine dinucleotide - reduced in the cytosol. isocitrate dehydrogenase NAD irreversible, no gene assigned.
- 2-Oxoglutarate + proton + Thiamine diphosphate => 3-Carboxy-1-hydroxypropyl-ThPP + Carbon dioxide in the cytosol. 2-oxoglutarate dehydrogenase (EC 1.2.4.2), encoded by 1116194.3.102_13.peg or 1116194.3.782_11.peg or 1116194.3.783_12.peg.
- 3-Carboxy-1-hydroxypropyl-ThPP + lipoamide <=> S-Succinyldihydrolipoamide + Thiamine diphosphate in the cytosol. 3-Carboxy-1-hydroxypropyl-ThPP:lipoamide (EC 1.2.4.2), encoded by 1116194.3.102_13.peg or 1116194.3.782_11.peg or 1116194.3.783_12.peg.
- Isocitrate + Nicotinamide adenine dinucleotide phosphate => 2-Oxoglutarate + Carbon dioxide + Nicotinamide adenine dinucleotide phosphate - reduced in the cytosol. Isocitrate Dehydrogenase (NADP) (EC 1.1.1.42), encoded by 1116194.3.1287_7.peg.
- Isocitrate => glyoxylate + Succinate in the cytosol. Isocitrate lyase (EC 4.1.3.1), encoded by 1116194.3.4254_41.peg.
- Flavin adenine dinucleotide oxidized + Succinate => Flavin adenine dinucleotide reduced + Fumarate in the cytosol. succinate dehydrogenase, no gene assigned.
- Fumarate + Menaquinol 8 => Menaquinone 8 + Succinate in the cytosol. fumarate reductase (EC 1.3.99.1), encoded by 1116194.3.4424_26.peg or 1116194.3.4425_24.peg or 1116194.3.4427_22.peg.
- Menaquinone 8 + Succinate => Fumarate + Menaquinol 8 in the cytosol. succinate dehydrogenase (irreversible) (menaquinone8), encoded by 1116194.3.4477_27.peg or 1116194.3.778_29.peg or 1116194.3.779_33.peg.
- 2-Demethylmenaquinol 8 + Fumarate => 2-Demethylmenaquinone 8 + Succinate in the cytosol. fumarate reductase (EC 1.3.99.1), encoded by 1116194.3.4424_26.peg or 1116194.3.4425_24.peg or 1116194.3.4427_22.peg.
- Ubiquinone-8 + Succinate => Fumarate + Ubiquinol-8 in the cytosol. succinate dehydrogenase (irreversible) (EC 1.3.5.2), encoded by 1116194.3.4477_27.peg or 1116194.3.778_29.peg or 1116194.3.779_33.peg.
- Fumarate + Ubiquinol-8 => Ubiquinone-8 + Succinate in the cytosol. fumarate reductase (EC 1.3.99.1), no gene assigned.
- ATP + Coenzyme A + Succinate <=> ADP + hydrogenphosphate + Succinyl-CoA in the cytosol. succinyl-CoA synthetase (ADP-forming) (EC 6.2.1.5), encoded by 1116194.3.784_21.peg or 1116194.3.785_20.peg.
- dihydrolipoamide + Succinyl-CoA => S-Succinyldihydrolipoamide + Coenzyme A in the cytosol. succinyl-CoA:enzyme N6-(dihydrolipoyl)lysine S-succinyltransferase, irreversible, encoded by 1116194.3.102_13.peg or 1116194.3.782_11.peg or 1116194.3.783_12.peg.
- Fumarate + Water <=> L-malate in the cytosol. Fumarase (EC 4.2.1.2), encoded by 1116194.3.1726_36.peg or 1116194.3.1727_34.peg or 1116194.3.4392_35.peg or 1116194.3.4410_36.peg or 1116194.3.4807_35.peg.
- Flavin adenine dinucleotide oxidized + L-malate => Flavin adenine dinucleotide reduced + Oxaloacetate in the cytosol. (S)-Malate:FAD oxidoreductase, irreversible, encoded by ECP03052605_RS12180.
- L-malate + Nicotinamide adenine dinucleotide <=> proton + Nicotinamide adenine dinucleotide - reduced + Oxaloacetate in the cytosol. Malate Dehydrogenase (EC 1.1.1.299, 1.1.1.37), encoded by 1116194.3.3418_38.peg.
- Citrate + Coenzyme A + proton <=> Acetyl-CoA + Water + Oxaloacetate in the cytosol. Oxaloacetate synthase, reversible (EC 2.3.3.1, 2.3.3.3, 4.1.3.7), encoded by 1116194.3.776.peg.
- ATP + Oxaloacetate => ADP + Carbon dioxide + Phosphoenolpyruvate in the cytosol. phosphoenolpyruvate carboxykinase (EC 4.1.1.49), no gene assigned.
- L-malate + Nicotinamide adenine dinucleotide => Carbon dioxide + Nicotinamide adenine dinucleotide - reduced + Pyruvate in the cytosol. malic enzyme (NAD) (EC 1.1.1.38), encoded by ECP03052605_RS24100 or ECP03052605_RS08090.
- Citrate => Acetate + Oxaloacetate in the cytosol. Citrate Lyase (EC 4.1.3.6), encoded by ECP03052605_RS03390 or ECP03052605_RS03385 or ECP03052605_RS03395.
- Flavin adenine dinucleotide reduced + Ubiquinone-8 <=> Flavin adenine dinucleotide oxidized + Ubiquinol-8 in the cytosol. succinate dehyrdogenase (EC 1.3.99.1), encoded by ((ECP03052605_RS03930 or ECP03052605_RS22315) and (ECP03052605_RS03925 or ECP03052605_RS22590 or ECP03052605_RS22320)) or ECP03052605_RS03915 or ECP03052605_RS03920.